One subsystem of AGORA2 Variovorax paradoxus 4MFCol3 1, a genome-scale metabolic model of Variovorax paradoxus 4MFCol3 1, version 2.01: 8 reactions and 13 genes.

1. N-acetylglutamate synthase, EC 2.3.1.1
   Acetyl-CoA + L-glutamate -> N-acetyl-L-glutamate(2-) + CoA + H+  (cytosol)
   Genes: D461_RS0115770 or D461_RS0128190

2. Acetylornithine deacetylase, reversible, EC 3.5.1.14, 3.5.1.16
   N(2)-acetyl-L-ornithine + H2O <-> Acetate + Ornithine  (cytosol)
   Genes: D461_RS0119265 or D461_RS0118455 or D461_RS0111350 or D461_RS0108845

3. ornithine carbamoyltransferase, EC 2.1.3.3
   Carbamoyl phosphate + Ornithine <-> L-citrulline + H+ + phosphate  (cytosol)
   Genes: D461_RS0104420 or D461_RS34300 or D461_RS0122515

4. Ornithine Decarboxylase, EC 4.1.1.17
   H+ + Ornithine -> CO2 + Putrescine  (cytosol)
   Genes: D461_RS0115685

5. Spermidine Synthase, EC 2.5.1.16
   S-Adenosylmethioninamine + Putrescine -> 5-Methylthioadenosine + H+ + Spermidine  (cytosol)
   Genes: D461_RS0105470

6. N-acetyl-g-glutamyl-phosphate reductase, EC 1.2.1.38
   2-acetamido-5-oxopentanoate + NADP+ + phosphate <-> N-acetyl-L-gamma-glutamyl phosphate(3-) + H+ + NADPH  (cytosol)
   Genes: D461_RS0105835

7. Arginase, EC 3.5.3.1
   L-arginine + H2O -> Ornithine + Urea  (cytosol)
   Genes: D461_RS0126850

8. L-Glutamate 5-Semialdehyde Dehydratase (Spontaneous)
   L-Glutamate 5-semialdehyde -> 1-Pyrroline-5-carboxylate + H2O + H+  (cytosol)

Genes: D461_RS0115770, D461_RS0128190, D461_RS0119265, D461_RS0118455, D461_RS0111350, D461_RS0108845, D461_RS0105835, D461_RS0126850, D461_RS0104420, D461_RS34300, D461_RS0122515, D461_RS0115685, D461_RS0105470

Subsystem: Urea cycle